B_fragilis_HM_711 (behzadk/ParaGEM): Membrane Lipid Metabolism
Organism: an organism or community that the file does not name
17 reactions and 11 genes.
The model file names no subsystems; reactions are grouped by the subsystem or pathway that their identifiers have in BiGG, VMH, KEGG or MetaCyc, so a group may be only a fragment of its pathway.

reaction | equation | compartment | EC | gene rule | PMID
Acetyl-CoA carboxylase | Acetyl-CoA + ATP + Bicarbonate => ADP + H+ + Malonyl-CoA + Phosphate | cytosol | 6.4.1.2 | - | -
Malonyl-CoA-ACP transacylase | Acyl carrier protein + Malonyl-CoA <=> CoA + Malonyl-[acyl-carrier protein] | cytosol | 2.3.1.86 | EIY90390_1 | -
Beta-ketoacyl-ACP synthase | Acetyl-ACP + H+ + Malonyl-[acyl-carrier protein] => Acyl carrier protein + Acetoacetyl-ACP + CO2 | cytosol | 2.3.1.86 | EIY88738_1 or EIY92113_1 or EIY93929_1 or (EIY93929_1 and EIY94860_1) | -
Acetyl-CoA ACP transacylase | Acyl carrier protein + Acetyl-CoA <=> Acetyl-ACP + CoA | cytosol | 2.3.1.86 | EIY88738_1 or EIY92113_1 or EIY93929_1 or EIY94860_1 | -
Beta-ketoacyl-ACP synthase (2) | Acetyl-CoA + H+ + Malonyl-[acyl-carrier protein] => Acetoacetyl-ACP + CO2 + CoA | cytosol | 2.3.1.180 | EIY88738_1 or EIY92113_1 or EIY93929_1 or EIY94860_1 or EIY94862_1 or (EIY93929_1 and EIY94860_1) | -
3-hydroxy-myristoyl-ACP synthesis | Dodecanoyl-ACP (n-C12:0ACP) + 2 H+ + Malonyl-[acyl-carrier protein] + NADPH => (R)-3-Hydroxytetradecanoyl-[acyl-carrier protein] + Acyl carrier protein + CO2 + NADP+ | cytosol | - | (EIY93929_1 and EIY97089_1) or (EIY88592_1 and EIY93929_1 and EIY94860_1) or (EIY93192_1 and EIY93929_1 and EIY94860_1) | -
Malonyl-ACP decarboxylase | H+ + Malonyl-[acyl-carrier protein] => Acetyl-ACP + CO2 | cytosol | 4.1.1.87 | EIY88738_1 or EIY92113_1 or EIY93929_1 | -
Acyl-CoA dehydrogenase (butanoyl-CoA) | Butanoyl-CoA + FAD <=> Crotonoyl-CoA + FADH2 | cytosol | 1.3.99.3 | EIY91949_1 | -
Acyl-CoA dehydrogenase (hexanoyl-CoA) | FAD + Hexanoyl-CoA (n-C6:0CoA) <=> FADH2 + Trans-Hex-2-enoyl-CoA | cytosol | 1.3.99.3 | EIY91949_1 | -
Acyl-CoA dehydrogenase (decanoyl-CoA) | Decanoyl-CoA (n-C10:0CoA) + FAD <=> Trans-Dec-2-enoyl-CoA + FADH2 | cytosol | 1.3.99.3 | EIY91949_1 | -
Acyl-CoA dehydrogenase (tetradecanoyl-CoA) | FAD + Tetradecanoyl-CoA (n-C14:0CoA) <=> FADH2 + Trans-Tetradec-2-enoyl-CoA | cytosol | 1.3.99.3 | EIY91949_1 | -
3-cis-2-trans-enoyl-CoA isomerase | Tetradecenoyl-CoA (n-C14:1CoA) <=> Trans-Tetradec-2-enoyl-CoA | cytosol | 5.3.3.8 | - | -
Acyl-CoA dehydrogenase (hexadecanoyl-CoA) | FAD + Palmitoyl-CoA (n-C16:0CoA) <=> FADH2 + Trans-Hexadec-2-enoyl-CoA | cytosol | 1.3.99.3 | EIY91949_1 | -
Acyl-CoA dehydrogenase (octadecanoyl-CoA) | FAD + Stearoyl-CoA (n-C18:0CoA) <=> FADH2 + Trans-Octadec-2-enoyl-CoA | cytosol | - | EIY91949_1 | -
3-cis-2-trans-enoyl-CoA isomerase | Octadecenoyl-CoA (n-C18:1CoA) <=> Trans-Octadec-2-enoyl-CoA | cytosol | 5.3.3.8 | - | -
CDP-Diacylglycerol pyrophostatase (Ecoli) | H2O + 0.02 CDPdiacylglycerol (E coli) => CMP + 2 H+ + 0.02 Phosphatidate (E.coli) | cytosol | - | - | -
CDP-Diacylglycerol synthetase (Ecoli) | CTP + H+ + 0.02 Phosphatidate (E.coli) <=> Diphosphate + 0.02 CDPdiacylglycerol (E coli) | cytosol | - | EIY94282_1 | -

Genes: EIY91949_1, EIY88738_1, EIY92113_1, EIY93929_1, EIY94860_1, EIY94282_1, EIY94862_1, EIY97089_1, EIY88592_1, EIY93192_1, EIY90390_1